One subsystem of Lactobacillus rhamnosus strain BFE5264 (Tjmoutinho/Lactobacillus), a genome-scale metabolic model of Lacticaseibacillus rhamnosus: 15 reactions and 17 genes.
The model file names no subsystems; reactions are grouped by the subsystem or pathway that their identifiers have in BiGG, VMH, KEGG or MetaCyc, so a group may be only a fragment of its pathway.

- ATP + L-Arabinose <-> ADP + H+ + beta-L-Arabinose 1-phosphate in the cytosol. ATP:L-arabinose 1-phosphotransferase (EC 2.7.1.46), encoded by 47715_._247_._peg_._1971.
- CDPparatose <-> CDPtyvelose in the cytosol. CDP-3,6-dideoxy-D-glucose 2-epimerase (EC 5.1.3.10), encoded by 47715_._247_._peg_._1151 or 47715_._247_._peg_._1152.
- N-Acetyl-D-glucosamine 6-phosphate <-> N-Acetyl-D-glucosamine1-phosphate in the cytosol. N-Acetyl-D-glucosamine 1-phosphate 1,6-phosphomutase (EC 5.4.2.3), encoded by 47715_._247_._peg_._2564.
- UTP + N-Acetyl-D-glucosamine1-phosphate <-> PPi + UDP-N-acetylglucosamine in the cytosol. UTP:N-acetyl-alpha-D-glucosamine-1-phosphate uridylyltransferase (EC 2.7.7.23), encoded by (47715_._247_._peg_._1858 and 47715_._247_._peg_._1858) or 47715_._247_._peg_._1192.
- H2O + UDP-N-acetylglucosamine -> UDP + N-Acetyl-D-mannosamine in the cytosol. UDP-N-acetyl-D-glucosamine 2-epimerase (EC 3.2.1.183, 5.1.3.14), encoded by 47715_._247_._peg_._1151 or 47715_._247_._peg_._1152.
- UDP-N-acetylglucosamine <-> UDP-N-acetyl-D-galactosamine in the cytosol. UDP-N-acetyl-D-glucosamine 4-epimerase (EC 5.1.3.2, 5.1.3.7), encoded by 47715_._247_._peg_._1170 or 47715_._247_._peg_._2865.
- UDP-N-acetylglucosamine <-> UDP-N-acetyl-D-mannosamine in the cytosol. UDP-N-acetyl-D-glucosamine 2-epimerase (EC 5.1.3.14), encoded by 47715_._247_._peg_._1151 or 47715_._247_._peg_._1152.
- UDP-N-acetylglucosamine + Phosphoenolpyruvate <-> Phosphate + UDP-N-acetylglucosamine enolpyruvate in the cytosol. Phosphoenolpyruvate:UDP-N-acetyl-D-glucosamine 1-carboxyvinyl-transferase (EC 2.5.1.7), encoded by 47715_._247_._peg_._1840.
- NADP + UDP-MurNAc <-> NADPH + H+ + UDP-N-acetylglucosamine enolpyruvate in the cytosol. UDP-N-acetylmuramate:NADP+ oxidoreductase (EC 1.1.1.158, 1.3.1.98), encoded by 47715_._247_._peg_._148.
- H2O + N-Acetyl-D-glucosamine 6-phosphate <-> Acetate + D-Glucosamine phosphate in the cytosol. N-Acetyl-D-glucosamine-6-phosphate amidohydrolase (EC 3.5.1.25), encoded by 47715_._247_._peg_._1012 or 47715_._247_._peg_._2576.
- H2O + D-Glucosamine phosphate -> NH3 + D-fructose-6-phosphate in the cytosol. D-glucosamine-6-phosphate aminohydrolase (ketol isomerizing) (EC 3.5.99.6), encoded by 47715_._247_._peg_._2201.
- D-Glucosamine1-phosphate <-> D-Glucosamine phosphate in the cytosol. D-Glucosamine 1-phosphate 1,6-phosphomutase (EC 5.4.2.10), encoded by 47715_._247_._peg_._103 or 47715_._247_._peg_._165.
- UDP-glucose <-> H2O + UDP-4-oxo-6-deoxy-D-glucose in the cytosol. UDP-glucose 4,6-hydro-lyase (UDP-4-dehydro-6-deoxy-D-glucose-forming) (EC 4.2.1.76), encoded by 47715_._247_._peg_._2285.
- Acetyl-CoA + D-Glucosamine1-phosphate -> CoA + H+ + N-Acetyl-D-glucosamine1-phosphate in the cytosol. Acetyl-CoA:D-glucosamine-1-phosphate N-acetyltransferase (EC 2.3.1.157), encoded by 47715_._247_._peg_._1858 and 47715_._247_._peg_._1858.
- ATP + D-Galacturonate <-> ADP + H+ + D-Galacturonate 1-phosphate in the cytosol. ATP:D-galacturonate 1-phosphotransferase (EC 2.7.1.44), encoded by 47715_._247_._peg_._867.

Genes: 47715_._247_._peg_._1971, 47715_._247_._peg_._1151, 47715_._247_._peg_._1152, 47715_._247_._peg_._1170, 47715_._247_._peg_._2865, 47715_._247_._peg_._2564, 47715_._247_._peg_._1012, 47715_._247_._peg_._2576, 47715_._247_._peg_._2201, 47715_._247_._peg_._2285, 47715_._247_._peg_._148, 47715_._247_._peg_._1840, 47715_._247_._peg_._1858, 47715_._247_._peg_._867, 47715_._247_._peg_._103, 47715_._247_._peg_._165, 47715_._247_._peg_._1192

Subsystem: Amino sugar and nucleotide sugar metabolism